Glutathione metabolism in Bifidobacterium catenulatum (metagenomic species pangenome msp_0910)
Subsystem of Gut microbiome atlas model msp_0910, a genome-scale metabolic model of Bifidobacterium catenulatum (metagenomic species pangenome msp_0910). It holds 7 reactions.
The model file names no subsystems; reactions are grouped by the subsystem or pathway that their identifiers have in BiGG, VMH, KEGG or MetaCyc, so a group may be only a fragment of its pathway.

- NADP + Isocitrate → NADPH + CO2 + 2-Oxoglutarate in the cytosol. Isocitrate:NADP+ oxidoreductase (decarboxylating) (EC 1.1.1.42), no gene assigned.
- H2O + GSH ⇌ L-Glutamate + Cys-Gly in the cytosol. glutathione hydralase (periplasmic) (EC 2.3.2.2, 3.4.11.4), no gene assigned.
- ATP + L-Glutamate + L-Cysteine → ADP + Phosphate + H+ + gamma-Glutamylcysteine in the cytosol. L-Glutamate:L-cysteine gamma-ligase (ADP-forming) (EC 6.3.2.2), no gene assigned.
- H2O + Cys-Gly ⇌ Glycine + L-Cysteine in the cytosol. membrane alanyl aminopeptidase (EC 3.4.11.2, 3.4.11.1, 3.4.11.23, 3.4.13.3), no gene assigned.
- S-Adenosylmethioninamine + Cadaverine → H+ + 5-Methylthioadenosine + Aminopropylcadaverine in the cytosol. S-adenosylmethioninamine:cadaverine 3-aminopropyltransferase (EC 2.5.1.16), no gene assigned.
- H2O + 2'-Deoxyribonucleoside diphosphate + Tryparedoxin disulfide → 2 H+ + Ribonucleoside diphosphate + Tryparedoxin in the cytosol. 2'-deoxyribonucleoside-diphosphate:tryparedoxin-disulfide (EC 1.17.4.1), no gene assigned.
- TSH + Ribonucleoside diphosphate → H2O + TSST + 2'-Deoxyribonucleoside diphosphate in the cytosol. 2'-deoxyribonucleoside-diphosphate:trypanothione-disulfide (EC 1.17.4.1), no gene assigned.